# Metabolic pathways - Mesorhizobium australicum (part 9 of 10)
KEGG pathway mam01100
Organism: Mesorhizobium australicum (Prokaryotes > Bacteria > Alphaproteobacteria > Mesorhizobium)
Genes are placed on KEGG's reference pathway by orthology. The organism may not use every step.
Only part of this genome's gene assignments is listed here.

Further reactions
Glutathione disulfide <=> Glutathione. 2 Glutathione + NADP+ <=> Glutathione disulfide + NADPH + H+ (R00115, EC 1.8.1.7). Catalysed by glutathione reductase (NADPH): Mesau_04118.
Glutathione <=> 5-Oxoproline + Cys-Gly. Glutathione <=> Cys-Gly + 5-Oxoproline (R11861, EC 4.3.2.7). Catalysed by glutathione-specific gamma-glutamylcyclotransferase: Mesau_01597, Mesau_02264, Mesau_02953, Mesau_03354, Mesau_06002.
Glutathione disulfide <=> Glutathione. 2 Glutathione + ROOH <=> Glutathione disulfide + H2O + ROH (R12578, EC 1.11.1.27). Catalysed by glutaredoxin/glutathione-dependent peroxiredoxin: Mesau_05097.
L-Fucose <=> L-Fucono-1,5-lactone. L-Fucose + NAD+ <=> L-Fucono-1,5-lactone + NADH + H+ (R08926, EC 1.1.1.122). Catalysed by D-threo-aldose 1-dehydrogenase: Mesau_01754, Mesau_04476.
Peptide <=> L-Proline. Peptide + H2O <=> L-Proline + Peptide (R00135, EC 3.4.11.5). Catalysed by proline iminopeptidase: Mesau_04848.
4-Hydroxy-2-oxoglutarate <=> Glyoxylate. 4-Hydroxy-2-oxoglutarate <=> Pyruvate + Glyoxylate (R00470, EC 4.1.3.42). Catalysed by 2-dehydro-3-deoxyphosphogluconate aldolase / (4S)-4-hydroxy-2-oxoglutarate aldolase: Mesau_01959.
L-Asparagine <=> L-Aspartate. ATP + L-Aspartate + L-Glutamine + H2O <=> AMP + Diphosphate + L-Asparagine + L-Glutamate (R00578, EC 6.3.5.4). Catalysed by asparagine synthase (glutamine-hydrolysing): Mesau_00249, Mesau_02524, Mesau_02540, Mesau_02811.
ITP <=> IMP. ITP + H2O <=> IMP + Diphosphate (R00720, EC 3.6.1.66). Catalysed by XTP/dITP diphosphohydrolase: Mesau_00840; nucleoside triphosphate diphosphatase: Mesau_04161.
ITP <=> IDP. ATP + IDP <=> ADP + ITP (R00722, EC 2.7.4.6). Catalysed by nucleoside-diphosphate kinase: Mesau_04765.
Ethanol <=> Acetaldehyde. Ethanol + NAD+ <=> Acetaldehyde + NADH + H+ (R00754, EC 1.1.1.1). Catalysed by alcohol dehydrogenase: Mesau_03718; S-(hydroxymethyl)glutathione dehydrogenase / alcohol dehydrogenase: Mesau_00958, Mesau_03844.
Mannitol <=> D-Fructose. Mannitol + NAD+ <=> D-Fructose + NADH + H+ (R00868, EC 1.1.1.67). Catalysed by mannitol 2-dehydrogenase: Mesau_00522.
D-Sorbitol <=> D-Fructose. D-Sorbitol + NAD+ <=> D-Fructose + NADH + H+ (R00875, EC 1.1.1.-). Catalysed by galactitol 2-dehydrogenase / sorbitol dehydrogenase: Mesau_00523.
D-Ribose <=> D-Ribose 5-phosphate. ATP + D-Ribose <=> ADP + D-Ribose 5-phosphate (R01051, EC 2.7.1.15). Catalysed by ribokinase: Mesau_01817, Mesau_04468.
O-Acetyl-L-homoserine <=> L-Homocysteine. O-Acetyl-L-homoserine + Hydrogen sulfide <=> L-Homocysteine + Acetate (R01287, EC 2.5.1.49). Catalysed by O-acetylhomoserine (thiol)-lyase: Mesau_04485.
Acyl-[acyl-carrier protein] <=> trans-2,3-Dehydroacyl-[acyl-carrier protein]. Acyl-[acyl-carrier protein] + NADP+ <=> trans-2,3-Dehydroacyl-[acyl-carrier protein] + NADPH + H+ (R01404, EC 1.3.1.10). Catalysed by enoyl-[acyl-carrier protein] reductase I: Mesau_00012, Mesau_05134.
5-Methylcytosine <=> Thymine. 5-Methylcytosine + H2O <=> Thymine + Ammonia (R01411, EC 3.5.4.1). Catalysed by cytosine/creatinine deaminase: Mesau_00164, Mesau_02462, Mesau_03605.
1,4-beta-D-Xylan <=> D-Xylose. D-Xylose + 1,4-beta-D-Xylan <=> 1,4-beta-D-Xylan + H2O (R01433, EC 3.2.1.37). Catalysed by xylan 1,4-beta-xylosidase: Mesau_00257.
D-Xylose <=> D-Xylonolactone. D-Xylose + NAD+ <=> D-Xylonolactone + NADH + H+ (R01429, EC 1.1.1.175). Catalysed by D-xylose 1-dehydrogenase: Mesau_05331.
D-Xylonate <=> 2-Dehydro-3-deoxy-D-xylonate. D-Xylonate <=> 2-Dehydro-3-deoxy-D-xylonate + H2O (R02429, EC 4.2.1.82). Catalysed by xylonate dehydratase: Mesau_00130.
D-Xylose <=> D-Xylulose (R01432, EC 5.3.1.5). Catalysed by xylose isomerase: Mesau_00639.
Cob(I)alamin <=> Cobamide coenzyme. ATP + Cob(I)alamin <=> Triphosphate + Cobamide coenzyme (R01492, EC 2.5.1.17). Catalysed by cob(I)alamin adenosyltransferase: Mesau_01639; cob(I)alamin adenosyltransferase: Mesau_03596.
Deoxycytidine <=> dCMP. dCMP + H2O <=> Deoxycytidine + Orthophosphate (R01664, EC 3.1.3.5, 3.1.3.89). Catalysed by 5'-nucleotidase: Mesau_00925, Mesau_05718; 5'/3'-nucleotidase: Mesau_01533, Mesau_03764; 5'-nucleotidase: Mesau_04864; 5'-nucleotidase / UDP-sugar diphosphatase: Mesau_01947.
Pyridoxal <=> Pyridoxine. Pyridoxine + NADP+ <=> Pyridoxal + NADPH + H+ (R01708, EC 1.1.1.65). Catalysed by pyridoxine 4-dehydrogenase: Mesau_02991.
Pyridoxal <=> Pyridoxamine. Pyridoxamine + H2O + Oxygen <=> Pyridoxal + Ammonia + Hydrogen peroxide (R01710, EC 1.4.3.5). Catalysed by pyridoxamine 5'-phosphate oxidase: Mesau_05137.
Pyridoxal <=> Pyridoxine. Pyridoxine + Oxygen <=> Pyridoxal + Hydrogen peroxide (R01711, EC 1.1.3.12, 1.4.3.5). Catalysed by pyridoxamine 5'-phosphate oxidase: Mesau_05137; pyridoxine 4-oxidase: Mesau_02077.
(R)-S-Lactoylglutathione <=> (R)-Lactate. (R)-S-Lactoylglutathione + H2O <=> Glutathione + (R)-Lactate (R01736, EC 3.1.2.6). Catalysed by hydroxyacylglutathione hydrolase: Mesau_01587, Mesau_02218.
2-Keto-D-gluconic acid <=> D-Gluconic acid. D-Gluconic acid + FAD <=> 2-Keto-D-gluconic acid + FADH2 (R01741, EC 1.1.99.3). Catalysed by gluconate 2-dehydrogenase alpha chain: Mesau_01345; gluconate 2-dehydrogenase gamma chain: Mesau_01344.
O-Acetyl-L-homoserine <=> L-Homoserine. Acetyl-CoA + L-Homoserine <=> CoA + O-Acetyl-L-homoserine (R01776, EC 2.3.1.31). Catalysed by homoserine O-acetyltransferase/O-succinyltransferase: Mesau_01592.
D-Glucosamine <=> D-Glucosamine 6-phosphate. ATP + D-Glucosamine <=> ADP + D-Glucosamine 6-phosphate (R01961, EC 2.7.1.8). Catalysed by glucosamine kinase: Mesau_00694, Mesau_05298.
O-Acetyl-L-homoserine <=> L-Homocysteine. O-Acetyl-L-homoserine + Thiosulfate + Thioredoxin + H+ <=> L-Homocysteine + Sulfite + Thioredoxin disulfide + Acetate (R02026). Catalysed by O-acetylhomoserine (thiol)-lyase: Mesau_04485.
Imidazole-4-acetaldehyde <=> Imidazole-4-acetate. Imidazole-4-acetaldehyde + NAD+ + H2O <=> Imidazole-4-acetate + NADH + H+ (R04065, EC 1.2.1.3). Catalysed by aldehyde dehydrogenase (NAD+): Mesau_00684, Mesau_02915, Mesau_02979, Mesau_05812.
N-Methylhistamine <=> Methylimidazole acetaldehyde. N-Methylhistamine + H2O + Oxygen <=> Methylimidazole acetaldehyde + Ammonia + Hydrogen peroxide (R04674, EC 1.4.3.4). Catalysed by monoamine oxidase: Mesau_01489.
Mannitol <=> D-Mannitol 1-phosphate. D-Mannitol 1-phosphate + H2O <=> Mannitol + Orthophosphate (R02167, EC 3.1.3.22). Catalysed by mannitol-1-/sugar-/sorbitol-6-phosphatase: Mesau_01204.
Nicotinamide-beta-riboside <=> Nicotinamide. Nicotinamide-beta-riboside + Orthophosphate <=> Nicotinamide + alpha-D-Ribose 1-phosphate (R02294, EC 2.4.2.1). Catalysed by purine-nucleoside phosphorylase: Mesau_01845; purine-nucleoside phosphorylase: Mesau_03926.
Nicotinamide-beta-riboside <=> Nicotinamide D-ribonucleotide. Nicotinamide D-ribonucleotide + H2O <=> Nicotinamide-beta-riboside + Orthophosphate (R02323, EC 3.1.3.5). Catalysed by 5'-nucleotidase: Mesau_00925, Mesau_05718; 5'/3'-nucleotidase: Mesau_01533, Mesau_03764; 5'-nucleotidase / UDP-sugar diphosphatase: Mesau_01947.
Nicotinamide D-ribonucleotide <=> NAD+. NAD+ + H2O <=> AMP + Nicotinamide D-ribonucleotide (R00103, EC 3.6.1.22, 3.6.1.9). Catalysed by NAD+ diphosphatase: Mesau_00063; nucleoside triphosphate diphosphatase: Mesau_04161.
Nicotinamide D-ribonucleotide <=> NAD+. ATP + Nicotinamide D-ribonucleotide <=> Diphosphate + NAD+ (R00137, EC 2.7.7.18). Catalysed by nicotinate-nucleotide adenylyltransferase: Mesau_01252.
Nicotinamide D-ribonucleotide <=> Nicotinate D-ribonucleotide. Nicotinamide D-ribonucleotide + H2O <=> Nicotinate D-ribonucleotide + Ammonia (R02322, EC 3.5.1.42). Catalysed by nicotinamide-nucleotide amidase: Mesau_04171.
L-Rhamnose <=> L-Rhamnulose (R02437, EC 5.3.1.14). Catalysed by L-rhamnose isomerase / sugar isomerase: Mesau_05965.
2-Dehydro-3-deoxy-L-rhamnonate <=> 2,4-Diketo-3-deoxy-L-fuconate. 2-Dehydro-3-deoxy-L-rhamnonate + NAD+ <=> 2,4-Diketo-3-deoxy-L-fuconate + NADH + H+ (R11339, EC 1.1.1.401). Catalysed by 2-dehydro-3-deoxy-L-rhamnonate dehydrogenase (NAD+): Mesau_00256.
2,4-Diketo-3-deoxy-L-fuconate <=> (S)-Lactate. 2,4-Diketo-3-deoxy-L-fuconate + H2O <=> (S)-Lactate + Pyruvate (R10691, EC 3.7.1.26). Catalysed by 2,4-didehydro-3-deoxy-L-rhamnonate hydrolase: Mesau_00687.
Deoxycytidine <=> Deoxyuridine. Deoxycytidine + H2O <=> Deoxyuridine + Ammonia (R02485, EC 3.5.4.5). Catalysed by cytidine deaminase: Mesau_01846.
Deoxyuridine <=> dUMP. ATP + Deoxyuridine <=> ADP + dUMP (R02099, EC 2.7.1.21). Catalysed by thymidine kinase: Mesau_02155.
Deoxyuridine <=> dUMP. dUMP + H2O <=> Deoxyuridine + Orthophosphate (R02102, EC 3.1.3.5, 3.1.3.89). Catalysed by 5'-nucleotidase: Mesau_00925, Mesau_05718; 5'/3'-nucleotidase: Mesau_01533, Mesau_03764; 5'-nucleotidase: Mesau_04864; 5'-nucleotidase / UDP-sugar diphosphatase: Mesau_01947.
Deoxyuridine <=> Uracil. Deoxyuridine + Orthophosphate <=> Uracil + 2-Deoxy-D-ribose 1-phosphate (R02484, EC 2.4.2.4, 2.4.2.1). Catalysed by thymidine phosphorylase: Mesau_01844; purine-nucleoside phosphorylase: Mesau_01845; purine-nucleoside phosphorylase: Mesau_03926.
(R)-Lactaldehyde <=> Methylglyoxal. (R)-Lactaldehyde + NAD+ <=> Methylglyoxal + NADH + H+ (R02527, EC 1.1.1.79). Catalysed by glyoxylate/hydroxypyruvate reductase: Mesau_00073.
(R)-S-Lactoylglutathione <=> Methylglyoxal. (R)-S-Lactoylglutathione <=> Glutathione + Methylglyoxal (R02530, EC 4.4.1.5). Catalysed by lactoylglutathione lyase: Mesau_03928, Mesau_04338.
beta-D-Fructose 6-phosphate <=> alpha-D-Glucose 6-phosphate. alpha-D-Glucose 6-phosphate <=> beta-D-Fructose 6-phosphate (R02740, EC 5.3.1.9). Catalysed by glucose-6-phosphate isomerase: Mesau_00123.
2-Deoxy-D-ribose 1-phosphate <=> 2-Deoxy-D-ribose 5-phosphate (R02749, EC 5.4.2.7). Catalysed by phosphopentomutase: Mesau_06077.
2-Deoxy-D-ribose 5-phosphate <=> D-Glyceraldehyde 3-phosphate. 2-Deoxy-D-ribose 5-phosphate <=> D-Glyceraldehyde 3-phosphate + Acetaldehyde (R01066, EC 4.1.2.4). Catalysed by deoxyribose-phosphate aldolase: Mesau_00683.
2-Deoxy-D-ribose 5-phosphate <=> Deoxyribose. 2-Deoxy-D-ribose 5-phosphate + ADP <=> Deoxyribose + ATP (R02750, EC 2.7.1.15). Catalysed by ribokinase: Mesau_01817, Mesau_04468.
3-Oxoacyl-[acyl-carrier protein] <=> (3R)-3-Hydroxyacyl-[acyl-carrier protein]. (3R)-3-Hydroxyacyl-[acyl-carrier protein] + NADP+ <=> 3-Oxoacyl-[acyl-carrier protein] + NADPH + H+ (R02767, EC 1.1.1.100). Catalysed by 3-oxoacyl-[acyl-carrier protein] reductase: Mesau_00579, Mesau_02128, Mesau_02434, Mesau_03094, Mesau_03896, Mesau_04109, Mesau_04464, Mesau_04805, Mesau_05906.
(3R)-3-Hydroxyacyl-[acyl-carrier protein] <=> trans-2,3-Dehydroacyl-[acyl-carrier protein]. (3R)-3-Hydroxyacyl-[acyl-carrier protein] <=> trans-2,3-Dehydroacyl-[acyl-carrier protein] + H2O (R10208, EC 4.2.1.59). Catalysed by 3-hydroxyacyl-[acyl-carrier protein] dehydratase / trans-2-decenoyl-[acyl-carrier protein] isomerase: Mesau_00010; 3-hydroxyacyl-[acyl-carrier-protein] dehydratase: Mesau_04029.
UDP-N-acetylmuramoyl-L-alanine <=> UDP-N-acetylmuramoyl-L-alanyl-D-glutamate. ATP + UDP-N-acetylmuramoyl-L-alanine + D-Glutamate <=> ADP + Orthophosphate + UDP-N-acetylmuramoyl-L-alanyl-D-glutamate (R02783, EC 6.3.2.9). Catalysed by UDP-N-acetylmuramoylalanine--D-glutamate ligase: Mesau_03419.
UDP-N-acetylmuramoyl-L-alanyl-gamma-D-glutamyl-L-lysine <=> UDPMurNAc(oyl-L-Ala-D-gamma-Glu-L-Lys-D-Ala-D-Ala). ATP + UDP-N-acetylmuramoyl-L-alanyl-gamma-D-glutamyl-L-lysine + D-Alanyl-D-alanine <=> ADP + Orthophosphate + UDPMurNAc(oyl-L-Ala-D-gamma-Glu-L-Lys-D-Ala-D-Ala) (R04573, EC 6.3.2.10). Catalysed by UDP-N-acetylmuramoyl-tripeptide--D-alanyl-D-alanine ligase: Mesau_03417.
UDPMurNAc(oyl-L-Ala-D-gamma-Glu-L-Lys-D-Ala-D-Ala) <=> MurAc(oyl-L-Ala-D-gamma-Glu-L-Lys-D-Ala-D-Ala)-diphospho-undecaprenol. UDPMurNAc(oyl-L-Ala-D-gamma-Glu-L-Lys-D-Ala-D-Ala) + di-trans,poly-cis-Undecaprenyl phosphate <=> UMP + MurAc(oyl-L-Ala-D-gamma-Glu-L-Lys-D-Ala-D-Ala)-diphospho-undecaprenol (R05629, EC 2.7.8.13). Catalysed by phospho-N-acetylmuramoyl-pentapeptide-transferase: Mesau_03418.
MurAc(oyl-L-Ala-D-gamma-Glu-L-Lys-D-Ala-D-Ala)-diphospho-undecaprenol <=> Undecaprenyl-diphospho-N-acetylmuramoyl-(N-acetylglucosamine)-L-alanyl-gamma-D-glutamyl-L-lysyl-D-alanyl-D-alanine. MurAc(oyl-L-Ala-D-gamma-Glu-L-Lys-D-Ala-D-Ala)-diphospho-undecaprenol + UDP-N-acetyl-alpha-D-glucosamine <=> Undecaprenyl-diphospho-N-acetylmuramoyl-(N-acetylglucosamine)-L-alanyl-gamma-D-glutamyl-L-lysyl-D-alanyl-D-alanine + UDP (R05662, EC 2.4.1.227). Catalysed by UDP-N-acetylglucosamine--N-acetylmuramyl-(pentapeptide) pyrophosphoryl-undecaprenol N-acetylglucosamine transferase: Mesau_03421.
XTP <=> Xanthosine 5'-phosphate. XTP + H2O <=> Xanthosine 5'-phosphate + Diphosphate (R02720, EC 3.6.1.66). Catalysed by XTP/dITP diphosphohydrolase: Mesau_00840.
5-Hydroxyindoleacetaldehyde <=> Serotonin. Serotonin + H2O + Oxygen <=> 5-Hydroxyindoleacetaldehyde + Ammonia + Hydrogen peroxide (R02908, EC 1.4.3.4). Catalysed by monoamine oxidase: Mesau_01489.
Pantetheine <=> Pantetheine 4'-phosphate. ATP + Pantetheine <=> ADP + Pantetheine 4'-phosphate (R02971, EC 2.7.1.33). Catalysed by type I pantothenate kinase: Mesau_00629.
UDP-N-acetylmuramoyl-L-alanine <=> UDP-N-acetylmuramate. ATP + UDP-N-acetylmuramate + L-Alanine <=> ADP + Orthophosphate + UDP-N-acetylmuramoyl-L-alanine (R03193, EC 6.3.2.8). Catalysed by UDP-N-acetylmuramate--alanine ligase: Mesau_03422.
4-Trimethylammoniobutanal <=> 4-Trimethylammoniobutanoate. 4-Trimethylammoniobutanal + NAD+ + H2O <=> 4-Trimethylammoniobutanoate + NADH + H+ (R03283, EC 1.2.1.3). Catalysed by aldehyde dehydrogenase (NAD+): Mesau_00684, Mesau_02915, Mesau_02979, Mesau_05812.
2-Carboxy-2,5-dihydro-5-oxofuran-2-acetate <=> 2-Oxo-2,3-dihydrofuran-5-acetate. 2-Carboxy-2,5-dihydro-5-oxofuran-2-acetate <=> 2-Oxo-2,3-dihydrofuran-5-acetate + CO2 (R03470, EC 4.1.1.44). Catalysed by 4-carboxymuconolactone decarboxylase: Mesau_02975, Mesau_05804, Mesau_05811.
2',3'-Cyclic AMP <=> 3'-AMP. 2',3'-Cyclic AMP + H2O <=> 3'-AMP (R03537, EC 3.1.4.16). Catalysed by 2',3'-cyclic-nucleotide 2'-phosphodiesterase / 3'-nucleotidase: Mesau_04191; 2',3'-cyclic-nucleotide 2'-phosphodiesterase: Mesau_01290.
3'-AMP <=> Adenosine. 3'-AMP + H2O <=> Adenosine + Orthophosphate (R01562, EC 3.1.3.6). Catalysed by 2',3'-cyclic-nucleotide 2'-phosphodiesterase / 3'-nucleotidase: Mesau_04191; 5'/3'-nucleotidase: Mesau_01533, Mesau_03764.
2',3'-Cyclic UMP <=> 3'-UMP. 2',3'-Cyclic UMP + H2O <=> 3'-UMP (R03538, EC 3.1.4.16). Catalysed by 2',3'-cyclic-nucleotide 2'-phosphodiesterase / 3'-nucleotidase: Mesau_04191; 2',3'-cyclic-nucleotide 2'-phosphodiesterase: Mesau_01290.
3'-UMP <=> Uridine. 3'-UMP + H2O <=> Uridine + Orthophosphate (R01877, EC 3.1.3.6). Catalysed by 2',3'-cyclic-nucleotide 2'-phosphodiesterase / 3'-nucleotidase: Mesau_04191; 5'/3'-nucleotidase: Mesau_01533, Mesau_03764.
Carbamate <=> Carbamoyl phosphate. ATP + Carbamate <=> ADP + Carbamoyl phosphate (R01395, EC 6.3.5.5). Catalysed by carbamoyl-phosphate synthase large subunit: Mesau_02306; carbamoyl-phosphate synthase small subunit: Mesau_02324.
L-Selenocysteine <=> L-Alanine + Hydrogen selenide. L-Selenocysteine + Reduced acceptor <=> Hydrogen selenide + L-Alanine + Acceptor (R03599, EC 4.4.1.16). Catalysed by cysteine desulfurase / selenocysteine lyase: Mesau_04445.
5,6-Dihydroxyindole <=> Indole-5,6-quinone. 2 5,6-Dihydroxyindole + Oxygen <=> 2 Indole-5,6-quinone + 2 H2O (R04884, EC 1.14.18.1). Catalysed by tyrosinase: Mesau_02677.
Aminoacetone <=> Methylglyoxal. Aminoacetone + H2O + Oxygen <=> Methylglyoxal + Ammonia + Hydrogen peroxide (R02529, EC 1.4.3.4). Catalysed by monoamine oxidase: Mesau_01489.
Phylloquinone <=> Phylloquinol. Phylloquinone + NADH + H+ <=> Phylloquinol + NAD+ (R03816, EC 1.6.5.2). Catalysed by NAD(P)H dehydrogenase (quinone): Mesau_01763, Mesau_03608; NAD(P)H dehydrogenase (quinone): Mesau_03521.
Glutaminyl-tRNA <=> L-Glutamyl-tRNA(Gln). Glutaminyl-tRNA + L-Glutamate + Orthophosphate + ADP <=> L-Glutamyl-tRNA(Gln) + L-Glutamine + ATP + H2O (R03905, EC 6.3.5.7). Catalysed by aspartyl-tRNA(Asn)/glutamyl-tRNA(Gln) amidotransferase subunit A: Mesau_01728, Mesau_03998; aspartyl-tRNA(Asn)/glutamyl-tRNA(Gln) amidotransferase subunit B: Mesau_04320; aspartyl-tRNA(Asn)/glutamyl-tRNA(Gln) amidotransferase subunit C: Mesau_03996.
2',3'-Cyclic CMP <=> 3'-CMP. 2',3'-Cyclic CMP + H2O <=> 3'-CMP (R03929, EC 3.1.4.16). Catalysed by 2',3'-cyclic-nucleotide 2'-phosphodiesterase / 3'-nucleotidase: Mesau_04191; 2',3'-cyclic-nucleotide 2'-phosphodiesterase: Mesau_01290.
3'-CMP <=> Cytidine. 3'-CMP + H2O <=> Cytidine + Orthophosphate (R02370, EC 3.1.3.6). Catalysed by 2',3'-cyclic-nucleotide 2'-phosphodiesterase / 3'-nucleotidase: Mesau_04191; 5'/3'-nucleotidase: Mesau_01533, Mesau_03764.
2-Hydroxyglutarate <=> 2-Hydroxyglutaryl-CoA. Acetyl-CoA + 2-Hydroxyglutarate <=> Acetate + 2-Hydroxyglutaryl-CoA (R04000, EC 2.8.3.12). Catalysed by glutaconate CoA-transferase, subunit A: Mesau_01148; glutaconate CoA-transferase, subunit B: Mesau_01149.
3-Hydroxyisovaleryl-CoA <=> 3-Methylcrotonyl-CoA. 3-Hydroxyisovaleryl-CoA <=> 3-Methylcrotonyl-CoA + H2O (R04137, EC 4.2.1.17). Catalysed by enoyl-CoA hydratase: Mesau_06079; 3-hydroxyacyl-CoA dehydrogenase / enoyl-CoA hydratase / 3-hydroxybutyryl-CoA epimerase: Mesau_06044.
2-Aminoethylphosphonate <=> Phosphonoacetaldehyde. 2-Aminoethylphosphonate + Pyruvate <=> Phosphonoacetaldehyde + L-Alanine (R04152, EC 2.6.1.37). Catalysed by 2-aminoethylphosphonate-pyruvate transaminase: Mesau_05388.
alpha-D-Galactosyl-(1->4)-beta-D-galactosyl-(1->4)-beta-D-glucosyl-(1<->1)-ceramide <=> Lactosylceramide. alpha-D-Galactosyl-(1->4)-beta-D-galactosyl-(1->4)-beta-D-glucosyl-(1<->1)-ceramide + H2O <=> D-Galactose + Lactosylceramide (R03618, EC 3.2.1.22). Catalysed by alpha-galactosidase: Mesau_02387, Mesau_02392.
(2S,3S)-3-Hydroxy-2-methylbutanoyl-CoA <=> 2-Methylacetoacetyl-CoA. (2S,3S)-3-Hydroxy-2-methylbutanoyl-CoA + NAD+ <=> 2-Methylacetoacetyl-CoA + NADH + H+ (R04203, EC 1.1.1.35). Catalysed by 3-hydroxyacyl-CoA dehydrogenase / enoyl-CoA hydratase / 3-hydroxybutyryl-CoA epimerase: Mesau_06044.
(2S,3S)-3-Hydroxy-2-methylbutanoyl-CoA <=> 2-Methylbut-2-enoyl-CoA. (2S,3S)-3-Hydroxy-2-methylbutanoyl-CoA <=> 2-Methylbut-2-enoyl-CoA + H2O (R04204, EC 4.2.1.17). Catalysed by enoyl-CoA hydratase: Mesau_06079; 3-hydroxyacyl-CoA dehydrogenase / enoyl-CoA hydratase / 3-hydroxybutyryl-CoA epimerase: Mesau_06044.
2-Methylbut-2-enoyl-CoA <=> (S)-2-Methylbutanoyl-CoA. (S)-2-Methylbutanoyl-CoA + Acceptor <=> 2-Methylbut-2-enoyl-CoA + Reduced acceptor (R03172, EC 1.3.8.7). Catalysed by acyl-CoA dehydrogenase: Mesau_00108, Mesau_00645, Mesau_01890.
Phenylpropanoate <=> cis-3-(Carboxy-ethyl)-3,5-cyclo-hexadiene-1,2-diol. Phenylpropanoate + Oxygen + NADH + H+ <=> cis-3-(Carboxy-ethyl)-3,5-cyclo-hexadiene-1,2-diol + NAD+ (R06782, EC 1.14.12.19). Catalysed by 3-phenylpropionate/trans-cinnamate dioxygenase ferredoxin reductase component: Mesau_00043, Mesau_00615; 3-phenylpropionate/trans-cinnamate dioxygenase ferredoxin component: Mesau_03288.
5-Hydroxyindoleacetaldehyde <=> 5-Hydroxyindoleacetate. 5-Hydroxyindoleacetaldehyde + NAD+ + H2O <=> 5-Hydroxyindoleacetate + H+ + NADH (R04903, EC 1.2.1.3). Catalysed by aldehyde dehydrogenase (NAD+): Mesau_00684, Mesau_02915, Mesau_02979, Mesau_05812.
5-Hydroxykynurenamine <=> 4,6-Dihydroxyquinoline. 5-Hydroxykynurenamine + H2O + Oxygen <=> 4,6-Dihydroxyquinoline + Ammonia + Hydrogen peroxide + H2O (R04908, EC 1.4.3.4). Catalysed by monoamine oxidase: Mesau_01489.
5-Hydroxykynurenamine <=> 5-Hydroxykynurenine. 5-Hydroxykynurenamine + CO2 <=> 5-Hydroxykynurenine (R04909, EC 4.1.1.28). Catalysed by aromatic-L-amino-acid/L-tryptophan decarboxylase: Mesau_00744, Mesau_03967.
Se-Methyl-L-selenocysteine <=> Methaneselenol. Se-Methyl-L-selenocysteine + H2O <=> Pyruvate + Ammonia + Methaneselenol (R09366, EC 4.4.1.1). Catalysed by cystathionine gamma-lyase: Mesau_00764, Mesau_03411.
L-Selenocystathionine <=> Selenohomocysteine. L-Selenocystathionine + H2O <=> Selenohomocysteine + Ammonia + Pyruvate (R04941, EC 4.4.1.13). Catalysed by cysteine-S-conjugate beta-lyase: Mesau_04712.
Selenohomocysteine <=> L-Selenomethionine. Selenohomocysteine + 5-Methyltetrahydropteroyltri-L-glutamate <=> L-Selenomethionine + Tetrahydropteroyltri-L-glutamate (R09365, EC 2.1.1.13). Catalysed by 5-methyltetrahydrofolate--homocysteine methyltransferase: Mesau_03641, Mesau_03658.
L-Selenomethionine <=> Methaneselenol. L-Selenomethionine + H2O <=> Methaneselenol + Ammonia + 2-Oxobutanoate (R04770, EC 4.4.1.1). Catalysed by cystathionine gamma-lyase: Mesau_00764, Mesau_03411.
L-Selenomethionine <=> Selenomethionyl-tRNA(Met). ATP + L-Selenomethionine + tRNA(Met) <=> AMP + Diphosphate + Selenomethionyl-tRNA(Met) (R04773, EC 6.1.1.10). Catalysed by methionyl-tRNA synthetase: Mesau_04147.
2',3'-Cyclic GMP <=> Guanosine 3'-phosphate. 2',3'-Cyclic GMP + H2O <=> Guanosine 3'-phosphate (R05135, EC 3.1.4.16). Catalysed by 2',3'-cyclic-nucleotide 2'-phosphodiesterase / 3'-nucleotidase: Mesau_04191; 2',3'-cyclic-nucleotide 2'-phosphodiesterase: Mesau_01290.
Guanosine 3'-phosphate <=> Guanosine. Guanosine 3'-phosphate + H2O <=> Guanosine + Orthophosphate (R02148, EC 3.1.3.6). Catalysed by 2',3'-cyclic-nucleotide 2'-phosphodiesterase / 3'-nucleotidase: Mesau_04191; 5'/3'-nucleotidase: Mesau_01533, Mesau_03764.
trans-3-Chloroacrylic acid <=> trans-3-Chloroallyl aldehyde. trans-3-Chloroallyl aldehyde + H2O <=> trans-3-Chloroacrylic acid + 2 H+ (R05237, EC 1.2.1.3). Catalysed by aldehyde dehydrogenase (NAD+): Mesau_00684, Mesau_02915, Mesau_02979, Mesau_05812.
trans-3-Chloroallyl aldehyde <=> trans-3-Chloro-2-propene-1-ol. trans-3-Chloro-2-propene-1-ol + NAD+ <=> trans-3-Chloroallyl aldehyde + NADH + H+ (R05233, EC 1.1.1.1). Catalysed by alcohol dehydrogenase: Mesau_03718; S-(hydroxymethyl)glutathione dehydrogenase / alcohol dehydrogenase: Mesau_00958, Mesau_03844.
cis-3-Chloroacrylic acid <=> cis-3-Chloroallyl aldehyde. cis-3-Chloroallyl aldehyde + H2O <=> cis-3-Chloroacrylic acid + 2 H+ (R05238, EC 1.2.1.3). Catalysed by aldehyde dehydrogenase (NAD+): Mesau_00684, Mesau_02915, Mesau_02979, Mesau_05812.
cis-3-Chloroallyl aldehyde <=> cis-3-Chloro-2-propene-1-ol. cis-3-Chloro-2-propene-1-ol + NAD+ <=> cis-3-Chloroallyl aldehyde + NADH + H+ (R05234, EC 1.1.1.1). Catalysed by alcohol dehydrogenase: Mesau_03718; S-(hydroxymethyl)glutathione dehydrogenase / alcohol dehydrogenase: Mesau_00958, Mesau_03844.
Chloroacetic acid <=> Chloroacetaldehyde. Chloroacetaldehyde + NAD+ + H2O <=> Chloroacetic acid + NADH + H+ (R05286, EC 1.2.1.3). Catalysed by aldehyde dehydrogenase (NAD+): Mesau_00684, Mesau_02915, Mesau_02979, Mesau_05812.
Chloroacetic acid <=> Glycolate. Chloroacetic acid + H2O <=> Glycolate + Hydrochloric acid (R05287, EC 3.8.1.2, 3.8.1.3). Catalysed by 2-haloacid dehalogenase: Mesau_03088, Mesau_04968, Mesau_05085; haloacetate dehalogenase: Mesau_02577, Mesau_03242.
cis-2-Chloro-4-carboxymethylenebut-2-en-1,4-olide <=> 2-Chloromaleylacetate. cis-2-Chloro-4-carboxymethylenebut-2-en-1,4-olide + H2O <=> 2-Chloromaleylacetate (R05511, EC 3.1.1.45). Catalysed by carboxymethylenebutenolidase: Mesau_03457, Mesau_03653.
4-Chlorocatechol <=> 5-Chloro-2-hydroxymuconic semialdehyde. 4-Chlorocatechol + Oxygen <=> 5-Chloro-2-hydroxymuconic semialdehyde (R05406, EC 1.13.11.2). Catalysed by catechol 2,3-dioxygenase: Mesau_04406.
Biuret <=> Urea-1-carboxylate. Biuret + H2O <=> Urea-1-carboxylate + Ammonia (R05563, EC 3.5.1.84). Catalysed by biuret amidohydrolase: Mesau_01157, Mesau_02622.
Cobalt-precorrin 3 <=> Cobalt-precorrin 4. Cobalt-precorrin 3 + S-Adenosyl-L-methionine <=> Cobalt-precorrin 4 + S-Adenosyl-L-homocysteine (R05809, EC 2.1.1.131). Catalysed by precorrin-3B C17-methyltransferase / cobalt-factor III methyltransferase: Mesau_03547.
D-Sorbitol <=> Sorbitol 6-phosphate. Protein N(pi)-phospho-L-histidine + D-Sorbitol <=> Protein histidine + Sorbitol 6-phosphate (R05820, EC 2.7.1.198). Catalysed by glucitol/sorbitol PTS system EIIA component: Mesau_01540; glucitol/sorbitol PTS system EIIB component: Mesau_01539.
L-Allothreonine <=> Glycine. L-Allothreonine <=> Glycine + Acetaldehyde (R06171, EC 4.1.2.48). Catalysed by threonine aldolase: Mesau_01935.
4-Fluoromuconolactone <=> 2-Maleylacetate. 4-Fluoromuconolactone + H2O <=> 2-Maleylacetate + Hydrofluoric acid (R08121, EC 3.1.1.45). Catalysed by carboxymethylenebutenolidase: Mesau_03457, Mesau_03653.
FADH2 <=> FAD. FADH2 + NAD+ <=> FAD + NADH + H+ (R09748, EC 1.5.1.36). Catalysed by flavin-dependent trigonelline monooxygenase, reductase component: Mesau_02855.
1D-chiro-Inositol <=> 1-Keto-D-chiro-inositol. 1D-chiro-Inositol + NAD+ <=> 1-Keto-D-chiro-inositol + NADH + H+ (R09951, EC 1.1.1.369). Catalysed by myo-inositol 2-dehydrogenase / D-chiro-inositol 1-dehydrogenase: Mesau_00607, Mesau_02900.
1-Keto-D-chiro-inositol <=> 2,4,6/3,5-Pentahydroxycyclohexanone (R09952, EC 5.3.99.11). Catalysed by 2-keto-myo-inositol isomerase: Mesau_05901, Mesau_05917.
2-Dehydro-3-deoxy-L-fuconate <=> 2,4-Diketo-3-deoxy-L-fuconate. 2-Dehydro-3-deoxy-L-fuconate + NAD+ <=> 2,4-Diketo-3-deoxy-L-fuconate + NADH + H+ (R10690, EC 1.1.1.434). Catalysed by 2-dehydro-3-deoxy-L-fuconate 4-dehydrogenase: Mesau_00686.
(S)-2-Aminobutanoate <=> 2-Oxobutanoate. (S)-2-Aminobutanoate + 2-Oxoglutarate <=> 2-Oxobutanoate + L-Glutamate (R10991, EC 2.6.1.42). Catalysed by branched-chain amino acid aminotransferase: Mesau_02216, Mesau_04967.
(S)-2-Aminobutanoate <=> gamma-L-Glutamyl-L-2-aminobutyrate. ATP + L-Glutamate + (S)-2-Aminobutanoate <=> ADP + Orthophosphate + gamma-L-Glutamyl-L-2-aminobutyrate (R10993, EC 6.3.2.2). Catalysed by glutamate---cysteine ligase: Mesau_02634.
gamma-L-Glutamyl-L-2-aminobutyrate <=> Ophthalmate. ATP + gamma-L-Glutamyl-L-2-aminobutyrate + Glycine <=> ADP + Orthophosphate + Ophthalmate (R10994, EC 6.3.2.3). Catalysed by glutathione synthase: Mesau_00718.
H. pylori KDO2-lipid IVA <=> Stearoyl-KDO2-lipid IVA. Octadecanoyl-[acyl-carrier protein] + H. pylori KDO2-lipid IVA <=> Stearoyl-KDO2-lipid IVA + Acyl-carrier protein (R12193, EC 2.3.1.-). Catalysed by Kdo2-lipid IVA lauroyltransferase/acyltransferase: Mesau_03686.
Acyl-[acyl-carrier protein] <=> Acyl phosphate. Acyl-[acyl-carrier protein] + Orthophosphate <=> Acyl phosphate + Acyl-carrier protein (R12240, EC 2.3.1.274). Catalysed by phosphate acyltransferase: Mesau_04515.
Acyl-[acyl-carrier protein] + Malonyl-[acyl-carrier protein] <=> 3-Oxoacyl-[acyl-carrier protein] + CO2 + Acyl-carrier protein (R02768, EC 2.3.1.179, 2.3.1.41). Catalysed by 3-oxoacyl-[acyl-carrier-protein] synthase I: Mesau_00011; 3-oxoacyl-[acyl-carrier-protein] synthase II: Mesau_02360, Mesau_03688, Mesau_03689, Mesau_04803.
Magnesium protoporphyrin monomethyl ester + S-Adenosyl-L-methionine + H2O <=> 13(1)-Hydroxy-magnesium-protoporphyrin IX 13-monomethyl ester + 5'-Deoxyadenosine + L-Methionine (R06268, EC 1.21.98.3). Catalysed by anaerobic magnesium-protoporphyrin IX monomethyl ester cyclase: Mesau_00445.
13(1)-Hydroxy-magnesium-protoporphyrin IX 13-monomethyl ester + S-Adenosyl-L-methionine <=> 13(1)-Oxo-magnesium-protoporphyrin IX 13-monomethyl ester + 5'-Deoxyadenosine + L-Methionine (R06269, EC 1.21.98.3). Catalysed by anaerobic magnesium-protoporphyrin IX monomethyl ester cyclase: Mesau_00445.
13(1)-Oxo-magnesium-protoporphyrin IX 13-monomethyl ester + S-Adenosyl-L-methionine <=> Divinylprotochlorophyllide + 5'-Deoxyadenosine + L-Methionine (R06270, EC 1.21.98.3). Catalysed by anaerobic magnesium-protoporphyrin IX monomethyl ester cyclase: Mesau_00445.

Other genes on the map
Mesau_02505: cytochrome c oxidase, cbb3-type, subunit I [K00404; EC 7.1.1.9]
Mesau_05558: cytochrome c oxidase, cbb3-type, subunit I [K00404; EC 7.1.1.9]
Mesau_02503: Cbb3-type cytochrome oxidase, subunit 3 [K00407]
Mesau_02184: ubiquinol-cytochrome c reductase, iron-sulfur subunit [K00411; EC 7.1.1.8]
Mesau_01226: proton translocating ATP synthase, F1 alpha subunit [K02111; EC 7.1.2.2, 7.2.2.1]
Mesau_01228: ATP synthase, F1 beta subunit [K02112; EC 7.1.2.2, 7.2.2.1]
Mesau_01229: ATP synthase, F1 epsilon subunit [K02114]
Mesau_05109: cytochrome oxidase assembly factor [K02258]
Mesau_02755: cytochrome c oxidase, subunit I [K02274; EC 7.1.1.9]
Mesau_04076: cytochrome c oxidase, subunit I [K02274, K15408; EC 7.1.1.9, 7.1.1.9]
Mesau_05112: cytochrome c oxidase, subunit I [K02274; EC 7.1.1.9]
Mesau_04077: cytochrome c oxidase, subunit II [K02275; EC 7.1.1.9]
Mesau_05113: cytochrome c oxidase, subunit II [K02275; EC 7.1.1.9]
Mesau_04075: heme\/copper-type cytochrome\/quinol oxidase, subunit 3 [K02276; EC 7.1.1.9]
Mesau_05108: heme\/copper-type cytochrome\/quinol oxidase, subunit 3 [K02276; EC 7.1.1.9]
Mesau_04469: fucose dissimilation pathway protein FucU [K02431; EC 5.1.3.29]
Mesau_05009: fucose dissimilation pathway protein FucU [K02431; EC 5.1.3.29]
Mesau_02270: lipopolysaccharide heptosyltransferase I [K02841; EC 2.4.99.23]
Mesau_02271: lipopolysaccharide heptosyltransferase II [K02843; EC 2.4.99.24]
Mesau_02810: lipid A core-O-antigen ligase-like enyme [K02847; EC 2.4.99.26]
Mesau_05016: lipid A core-O-antigen ligase-like enyme [K02847; EC 2.4.99.26]
Mesau_00659: ADP-heptose:LPS heptosyltransferase [K02849; EC 2.4.99.25]
Mesau_05066: ADP-heptose:LPS heptosyltransferase [K02849; EC 2.4.99.25]
Mesau_03415: cell division protein FtsI\/penicillin-binding protein 2 [K03587; EC 3.4.16.4]
Mesau_01407: Transglycosylase [K03814; EC 2.4.99.28]
Mesau_04192: NADH dehydrogenase, FAD-containing subunit [K03885; EC 1.6.5.9]
Mesau_01780: penicillin-binding protein, 1A family [K05366; EC 2.4.99.28, 3.4.16.4]
Mesau_04302: penicillin-binding protein, 1A family [K05366; EC 2.4.99.28, 3.4.16.4]
Mesau_04949: penicillin-binding protein, 1A family [K05366; EC 2.4.99.28, 3.4.16.4]
Mesau_03340: penicillin-binding protein 1C [K05367; EC 2.4.99.28]
Mesau_04004: D-alanyl-D-alanine carboxypeptidase [K07258; EC 3.4.16.4]
Mesau_04144: D-alanyl-D-alanine carboxypeptidase [K07258; EC 3.4.16.4]
Mesau_02154: cytochrome c2 [K08738]
